Hyphomicrobium-nitrativorans (paromita98/RECONSTRUCTION-OF-GENOME-SCALE-METABOLIC-MODEL): dopamine degradation
Organism: Hyphomicrobium nitrativorans
42 reactions and 7 genes.

1. 2,5-dioxopentanoate:NADP+ 5-oxidoreductase, EC 1.2.1.3, 1.1.1.70
   H2O + NADP + 2,5-Dioxopentanoate <-> 2 H+ + 2-Oxoglutarate + NADPH  (cytosol)
   Genes: NC_022997_1_1481187_1479733 or NC_022997_1_2173854_2172439 or NC_022997_1_2432371_2430950 or NC_022997_1_2652127_2653641

2. Acetaldehyde:NAD+ oxidoreductase, EC 1.2.1.3, 1.1.1.70
   H2O + NAD + Acetaldehyde -> 2 H+ + NADH + Acetate  (cytosol)
   Genes: NC_022997_1_1481145_1479736 or NC_022997_1_2173845_2172439 or NC_022997_1_2432371_2430950 or NC_022997_1_2652127_2653641

3. 3-aminopropanal:NAD+ oxidoreductase, EC 1.2.1.3, 1.1.1.70
   2 H+ + NADH + beta-Alanine <-> H2O + NAD + 3-Aminopropanal  (cytosol)
   Genes: NC_022997_1_1481145_1479736 or NC_022997_1_2173845_2172439 or NC_022997_1_2432371_2430950 or NC_022997_1_2652127_2653641

4. D-Glyceraldehyde:NAD+ oxidoreductase, EC 1.2.1.3, 1.1.1.70
   H2O + NAD + D-Glyceraldehyde -> 2 H+ + NADH + Glycerate  (cytosol)
   Genes: NC_022997_1_1481145_1479736 or NC_022997_1_2173845_2172439 or NC_022997_1_2432371_2430950 or NC_022997_1_2652127_2653641

5. 4-Aminobutyraldehyde:NAD+ oxidoreductase, EC 1.2.1.3, 1.1.1.70
   H2O + NADP + 4-Aminobutanal -> 2 H+ + NADPH + GABA  (cytosol)
   Genes: NC_022997_1_1481145_1479736 or NC_022997_1_2173845_2172439 or NC_022997_1_2432371_2430950 or NC_022997_1_2652127_2653641

6. Tryptamine:oxygen oxidoreductase(deaminating)(flavin-containing), EC 1.4.3.4, 1.4.3.9
   H2O + O2 + Tryptamine -> H2O2 + NH3 + Indoleacetaldehyde  (cytosol)

7. Indole-3-acetaldehyde:NAD+ oxidoreductase, EC 1.2.1.3, 1.1.1.70
   H2O + NAD + Indoleacetaldehyde <-> 2 H+ + NADH + Indoleacetate  (cytosol)
   Genes: NC_022997_1_1481145_1479736 or NC_022997_1_2173845_2172439 or NC_022997_1_2432371_2430950 or NC_022997_1_2652127_2653641

8. Tyramine:oxygen oxidoreductase(deaminating)(flavin-containing), EC 1.4.3.4, 1.4.3.9
   H2O + O2 + Tyramine -> H2O2 + NH3 + 4-Hydroxyphenylacetaldehyde  (cytosol)

9. Aminoacetone:oxygen oxidoreductase(deaminating)(flavin-containing), EC 1.4.3.4, 1.4.3.9
   H2O + O2 + Aminoacetone -> H2O2 + NH3 + 2-Oxopropanal  (cytosol)

10. 4-[(1R)-2-Amino-1-hydroxyethyl]-1,2-benzenediol:oxygen oxidoreductase(deaminating)(flavin-containing), EC 1.4.3.4, 1.4.3.9
   H2O + O2 + Arterenol -> H2O2 + NH3 + 3,4-Dihydroxymandelaldehyde  (cytosol)

11. 3,4-Dihydroxymandelaldehyde:NAD+ oxidoreductase, EC 1.2.1.3, 1.1.1.70
   H2O + NAD + 3,4-Dihydroxymandelaldehyde <-> 2 H+ + NADH + Dihydroxymandelic acid  (cytosol)
   Genes: NC_022997_1_1481145_1479736 or NC_022997_1_2173845_2172439 or NC_022997_1_2432371_2430950 or NC_022997_1_2652127_2653641

12. 4-aminobutanal:NAD+ 1-oxidoreductase, EC 1.2.1.3, 1.1.1.70
   H2O + NAD + 4-Aminobutanal -> 2 H+ + NADH + GABA  (cytosol)
   Genes: NC_022997_1_1481145_1479736 or NC_022997_1_2173845_2172439 or NC_022997_1_2432371_2430950 or NC_022997_1_2652127_2653641

13. Phenethylamine:oxygen oxidoreductase (deaminating), EC 1.4.3.4, 1.4.3.9
   H2O + O2 + Phenethylamine -> H2O2 + NH3 + alpha-Tolualdehyde  (cytosol)

14. 5-Hydroxytryptamine:oxygen oxidoreductase(deaminating)(flavin-containing), EC 1.4.3.4, 1.4.3.9
   H2O + O2 + Serotonin -> H2O2 + NH3 + 5-Hydroxyindoleacetaldehyde  (cytosol)

15. 5-Hydroxyindoleacetaldehyde:NAD+ oxidoreductase, EC 1.2.1.3, 1.1.1.70
   H2O + NAD + 5-Hydroxyindoleacetaldehyde <-> 2 H+ + NADH + 5-Hydroxyindoleacetate  (cytosol)
   Genes: NC_022997_1_1481145_1479736 or NC_022997_1_2173845_2172439 or NC_022997_1_2432371_2430950 or NC_022997_1_2652127_2653641

16. 4-[(1R)-1-Hydroxy-2-(methylamino)ethyl]-1,2-benzenediol:oxygen oxidoreductase(deaminating)(flavin-containing), EC 1.4.3.4, 1.4.3.9
   H2O + O2 + L-Adrenaline -> H2O2 + Methanamine + 3,4-Dihydroxymandelaldehyde  (cytosol)

17. 2-Propyn-1-al:NAD+ oxidoreductase, EC 1.2.1.3, 1.1.1.70
   H2O + NAD + 2-Propyn-1-al <-> 2 H+ + NADH + Propynoate  (cytosol)
   Genes: NC_022997_1_1481145_1479736 or NC_022997_1_2173845_2172439 or NC_022997_1_2432371_2430950 or NC_022997_1_2652127_2653641

18. D-Glucuronolactone:NAD+ oxidoreductase, EC 1.2.1.3, 1.1.1.70
   2 H2O + NAD + Glucurone -> 3 H+ + NADH + D-Glucarate  (cytosol)
   Genes: NC_022997_1_1481145_1479736 or NC_022997_1_2173845_2172439 or NC_022997_1_2432371_2430950 or NC_022997_1_2652127_2653641

19. 4-Trimethylammoniobutanal:NAD+ 1-oxidoreductase, EC 1.2.1.3, 1.1.1.70
   H2O + NAD + 4-Trimethylammoniobutanal <-> 2 H+ + NADH + gamma-butyrobetaine  (cytosol)
   Genes: NC_022997_1_1481139_1479727 or NC_022997_1_2173845_2172439 or NC_022997_1_2432371_2430950 or NC_022997_1_2652127_2653641

20. (S)-Methylmalonate semialdehyde:NAD+ oxidoreductase, EC 1.2.1.3, 1.1.1.70
   H2O + NAD + 3-Oxo-2-methylpropanoate <-> 2 H+ + NADH + Methylmalonate  (cytosol)
   Genes: NC_022997_1_1481145_1479736 or NC_022997_1_2173845_2172439 or NC_022997_1_2432371_2430950 or NC_022997_1_2652127_2653641

21. N-Acetylputrescine:oxygen oxidoreductase(deaminating)(flavin-containing), EC 1.4.3.4, 1.4.3.9
   H2O + O2 + N-Acetylputrescine -> H2O2 + NH3 + N4-Acetylaminobutanal  (cytosol)

22. N4-Acetylaminobutanal:NAD+ oxidoreductase, EC 1.2.1.3, 1.1.1.70
   H2O + NAD + N4-Acetylaminobutanal <-> 2 H+ + NADH + 4-Acetamidobutanoate  (cytosol)
   Genes: NC_022997_1_1481145_1479736 or NC_022997_1_2173845_2172439 or NC_022997_1_2432371_2430950 or NC_022997_1_2652127_2653641

23. Imidazole acetaldehyde:NAD+ oxidoreductase, EC 1.2.1.3, 1.1.1.70
   H2O + NAD + Imidazole acetaldehyde <-> 2 H+ + NADH + 4-Imidazoleacetate  (cytosol)
   Genes: NC_022997_1_1481145_1479736 or NC_022997_1_2173845_2172439 or NC_022997_1_2432371_2430950 or NC_022997_1_2652127_2653641

24. 4-(2-Aminoethyl)-1,2-benzenediol:oxygen oxidoreductase(deaminating)(flavin-containing), EC 1.4.3.4, 1.4.3.9
   H2O + O2 + Dopamine -> H2O2 + NH3 + Protocatechuatealdehyde  (cytosol)

25. 3,4-Dihydroxyphenylacetaldehyde:NAD+ oxidoreductase, EC 1.2.1.3, 1.1.1.70
   H2O + NAD + Protocatechuatealdehyde <-> 2 H+ + NADH + Homoprotocatechuate  (cytosol)
   Genes: NC_022997_1_1481139_1479727 or NC_022997_1_2173845_2172439 or NC_022997_1_2432371_2430950 or NC_022997_1_2652127_2653641

26. 3alpha,7alpha-Dihydroxy-5beta-cholestan-26-al:NAD+ oxidoreductase, EC 1.2.1.3, 1.1.1.70
   H2O + NAD + 3alpha,7alpha-Dihydroxy-5beta-cholestan-26-al <-> 2 H+ + NADH + 3alpha,7alpha-Dihydroxy-5beta-cholestanate  (cytosol)
   Genes: NC_022997_1_1481145_1479736 or NC_022997_1_2173845_2172439 or NC_022997_1_2432371_2430950 or NC_022997_1_2652127_2653641

27. N-Methylhistamine:oxygen oxidoreductase (deaminating) (copper-containing), EC 1.4.3.4, 1.4.3.9
   H2O + O2 + 3-Methylhistamine -> H2O2 + NH3 + Methylimidazoleacetaldehyde  (cytosol)

28. 3-Methoxytyramine:oxygen oxidoreductase (deaminating) (copper-containing), EC 1.4.3.4, 1.4.3.9
   H2O + O2 + 3-Methoxytyramine -> H2O2 + NH3 + 3-Methoxy-4-hydroxyphenylacetaldehyde  (cytosol)

29. L-Normetanephrine:oxygen oxidoreductase (deaminating) (copper-containing), EC 1.4.3.4, 1.4.3.9
   H2O + O2 + L-Normetanephrine -> H2O2 + NH3 + 3-Methoxy-4-hydroxyphenylglycolaldehyde  (cytosol)

30. 3-Methoxy-4-hydroxyphenylglycolaldehyde:NAD+ oxidoreductase, EC 1.2.1.3, 1.1.1.70
   H2O + NAD + 3-Methoxy-4-hydroxyphenylglycolaldehyde <-> 2 H+ + NADH + Vanillylmandelic acid  (cytosol)
   Genes: NC_022997_1_1481145_1479736 or NC_022997_1_2173845_2172439 or NC_022997_1_2432371_2430950 or NC_022997_1_2652127_2653641

31. L-Metanephrine:oxygen oxidoreductase (deaminating) (flavin-containing), EC 1.4.3.4, 1.4.3.9
   H2O + O2 + L-Metanephrine -> H2O2 + Methanamine + 3-Methoxy-4-hydroxyphenylglycolaldehyde  (cytosol)

32. 3-Hydroxykynurenamine:oxygen oxidoreductase(deaminating)(flavin-containing), EC 1.4.3.4, 1.4.3.9
   O2 + 3-Hydroxykynurenamine -> H2O2 + NH3 + Quinoline-4,8-diol  (cytosol)

33. 5-Hydroxykynurenamine:oxygen oxidoreductase(deaminating)(flavin-containing), EC 1.4.3.4, 1.4.3.9
   O2 + 5-Hydroxykynurenamine -> H2O2 + NH3 + Quinoline-4,6-diol  (cytosol)

34. Chloroacetaldehyde:NAD+ oxidoreductase, EC 1.2.1.3, 1.1.1.70
   H2O + NAD + 2-Chloroethanal <-> 2 H+ + NADH + Chloroacetic acid  (cytosol)
   Genes: NC_022997_1_1481145_1479736 or NC_022997_1_2173845_2172439 or NC_022997_1_2432371_2430950 or NC_022997_1_2652127_2653641

35. Aldehyde:NAD+ oxidoreductase, EC 1.2.1.3, 1.1.1.70
   H2O + NAD + Perillaldehyde <-> 2 H+ + NADH + Perillic acid  (cytosol)
   Genes: NC_022997_1_1481145_1479736 or NC_022997_1_2173845_2172439 or NC_022997_1_2432371_2430950 or NC_022997_1_2652127_2653641

36. 3'-Phosphoadenylylsulfate:phenol sulfotransferase, EC 2.8.2.1
   3-phosphoadenylylsulfate + Phenol -> H+ + Adenosine 3-5-bisphosphate + Arylsulfate  (cytosol)

37. 1-octanal dehydrogenase (NAD+), EC 1.2.1.3, 1.1.1.70
   H2O + NAD + octanal <-> 2 H+ + NADH + octanoate  (cytosol)
   Genes: NC_022997_1_1481145_1479736 or NC_022997_1_2173845_2172439 or NC_022997_1_2432371_2430950 or NC_022997_1_2652127_2653641

38. fatty aldehyde dehydrogenase, EC 1.2.1.3, 1.1.1.70
   H2O + NAD + 1-Octanal <-> 2 H+ + NADH + octanoate  (cytosol)
   Genes: NC_022997_1_1481145_1479736 or NC_022997_1_2173845_2172439 or NC_022997_1_2432371_2430950 or NC_022997_1_2652127_2653641

39. didemethylcitalopram:oxygen oxidoreductase(deaminating)(flavin-containing), EC 1.4.3.4, 1.4.3.9
   H2O + O2 + Didemethylcitalopram -> H2O2 + NH3 + Citalopram aldehyde  (cytosol)

40. Citalopram:oxygen oxidoreductase(deaminating)(flavin-containing), EC 1.4.3.4, 1.4.3.9
   H2O + O2 + Citalopram -> H2O2 + Citalopram aldehyde + (CH3)2NH  (cytosol)

41. Demethylcitalopram:oxygen oxidoreductase(deaminating)(flavin-containing), EC 1.4.3.4, 1.4.3.9
   H2O + O2 + Demethylcitalopram -> H2O2 + Methanamine + Citalopram aldehyde  (cytosol)

42. 3-Butyn-1-al:NAD+ oxidoreductase, EC 1.2.1.3, 1.1.1.70
   H2O + NAD + 3-Butyn-1-al <-> 2 H+ + NADH + 3-Butynoate  (cytosol)
   Genes: NC_022997_1_1481145_1479736 or NC_022997_1_2173845_2172439 or NC_022997_1_2432371_2430950 or NC_022997_1_2652127_2653641